One subsystem of 1217716.3 (emmamglass/ProbioticsAndWomensHealth), a genome-scale metabolic model of Acinetobacter ursingii NIPH 706: 6 reactions and 10 genes.
The model file names no subsystems; reactions are grouped by the subsystem or pathway that their identifiers have in BiGG, VMH, KEGG or MetaCyc, so a group may be only a fragment of its pathway.
Gene identifiers with a prefix, such as cij:WG74_00615, appear to be sequence matches in KEGG and can belong to other species.

1. dicarboxylate acyl-coa dehydrogenase (c6:0), EC 1.3.99.-
   5-Carboxy-2-pentenoyl-CoA + FADH2 => Adipyl-CoA + FAD  (cytosol)
   Genes: cij:WG74_00615 or aug:URS_2729

2. rxn04754, EC 1.14.15.-
   Cyclohexane + NADH + O2 + H+ => Hexalin + H2O + NAD  (cytosol)
   Genes: aug:URS_2935

3. Cyclohexanone,Nadph:Oxygen Oxidoreductase (6-Hydroxylating 1,2-Lactonizing), EC 1.14.13.22
   Cyclohexanone + NADPH + O2 + H+ => 2-Oxepanone + H2O + NADP  (cytosol)
   Genes: aci:ACIAD2339

4. epsilon-Caprolactone lactonohydrolase, EC 3.1.1.-, 3.1.1.17
   2-Oxepanone + H2O => 6-Hydroxyhexanoate + H+  (cytosol)
   Genes: att:AMQ28_08560 or lmoi:VV02_16325 or lmoi:VV02_08280 or kphy:AOZ06_24390

5. rxn04472, EC 1.14.13.22
   2-Hydroxycyclohexan-1-one + NADPH + O2 + H+ => 1-Oxa-2-oxo-3-hydroxycycloheptane + H2O + NADP  (cytosol)
   Genes: aci:ACIAD2339

6. N-cyclohexylformamide hydro-lyase, EC 4.2.1.103
   N-Cyclohexylformamide + H+ <=> Cyclohexyl isocyanide + H2O  (cytosol)
   Genes: thac:CSC3H3_22625 or atp:ATR_0560

Subsystem: Caprolactam degradation